A KEGG organism pathway
Organism: Pseudomonas alvandae B21-020 (Prokaryotes > Bacteria > other Gammaproteobacteria > Pseudomonas)
The steps and any description are KEGG's general ones. This genome's genes are matched to them by orthology.

[Genes]
  LOY40_04150: type III PLP-dependent enzyme [K01581; EC 4.1.1.17]
  petA (LOY40_04960): ubiquinol-cytochrome c reductase iron-sulfur subunit [K00411; EC 7.1.1.8]

Name of this pathway: Efferocytosis - Pseudomonas alvandae B21-020
KEGG pathway pcas04148
Class: Cellular Processes > Transport and catabolism
